Reactions with no subsystem in Staphylococcus epidermidis FRI909
Subsystem of AGORA2 Staphylococcus epidermidis FRI909, a genome-scale metabolic model of Staphylococcus epidermidis FRI909, version 2.01. It holds 19 reactions and 29 genes.

- ADP [cytosol] + 4 H+ [extracellular space] + phosphate [cytosol] -> ATP [cytosol] + H2O [cytosol] + 3 H+ [cytosol]. ATP synthase (four protons for one ATP) (EC 3.6.3.14), encoded by unknown gene and GSEF_RS00305 and GSEF_RS0112125 and unknown gene and GSEF_RS00315 and unknown genes and GSEF_RS00310 and (GSEF_RS00320 or EQW00_RS04205).
- 2 H+ [cytosol] + 0.5 O2 [cytosol] + Ubiquinol-8 [cytosol] -> H2O [cytosol] + 2 H+ [extracellular space] + Ubiquinone-8 [cytosol]. cytochrome oxidase bd (ubiquinol-8: 2 protons) (EC 1.10.3.14), encoded by 764544.3.464_19.peg or 764544.3.465_17.peg.
- 2 Fe2+ + H+ + NAD+ <-> 2 Fe3+ + NADH in the cytosol. Fe2 NAD oxidoreductase, encoded by GSEF_RS00165.
- 0.0079397 10-Formyltetrahydrofolate + 0.0079397 2-Demethylmenaquinone 8 + 0.0079397 5-Methyltetrahydrofolate + 0.0079397 acyl carrier protein + 0.0018061 Peptidoglycan polymer (n subunits) + 0.0079397 Adenosylcobalamin + 0.0018061 Anteisoheptadecanoyllipoteichoic acid (n=24), linked, unsubstituted + 0.0018061 Anteisoheptadecanoyllipoteichoic acid (n=24), linked, N-acetyl-D-glucosamine + 0.0018061 Anteisoheptadecanoyllipoteichoic acid (n=24), linked, D-alanine substituted + 0.0018061 Anteisoheptadecanoyllipoteichoic acid (n=24), linked, glucose substituted + 0.26756 L-alanine + 0.0079397 S-Adenosyl-L-methionine + 0.1934 L-arginine + 0.14833 L-asparagine + 0.14833 L-aspartate + 41.2914 ATP + 0.0079397 calcium(2+) + 0.0079397 Chloride + 0.0085871 cardiolipin (tetraoctadecanoyl, n-C18:0) + 0.0085871 cardiolipin (14-methyl-hexadecanoyl, anteiso-C17) + 0.0085871 cardiolipin (15-methyl-hexadecanoyl, iso-C17) + 0.0079397 CoA + 0.0079397 Co2+ + 0.026124 CTP + 0.0079397 Cu2+ + 0.056954 L-cysteine + 0.018331 dATP + 0.0085473 dCTP + 0.0085473 dGTP + DNA replication + 0.018331 dTTP + 0.0079397 FAD + 0.0079397 Fe2+ + 0.0079397 Fe3+ + 0.261 L-glutamine + 0.261 L-glutamate + 0.40933 Glycine + 0.0018061 glycerol teichoic acid (n=45), linked, unsubstituted + 0.0018061 glycerol teichoic acid (n=45), linked, D-ala substituted + 0.0018061 glycerol teichoic acid (n=45), linked, glucose substituted + 0.0079397 Reduced glutathione + 0.042403 GTP + 41.257 H+ + 0.081948 L-histidine + 0.0018061 Isoheptadecanoyllipoteichoic acid (n=24), linked, unsubstituted + 0.0018061 Isoheptadecanoyllipoteichoic acid (n=24), linked, N-acetyl-D-glucosamine + 0.0018061 Isoheptadecanoyllipoteichoic acid (n=24), linked, D-alanine substituted + 0.0018061 Isoheptadecanoyllipoteichoic acid (n=24), linked, glucose substituted + 0.27043 L-isoleucine + 0.0079397 potassium + 0.34746 L-leucine + 0.3237 L-lysine + 0.1135 L-methionine + 0.0079397 magnesium + 0.0079397 Mn2+ + 0.0079397 Menaquinone 8 + 0.0079397 NAD+ + 0.0079397 NADP+ + 0.0085871 phosphatidylethanolamine (dioctadecanoyl, n-C18:0) + 0.0085871 Phosphatidylethanolamine (14-methyl-hexadecanoyl, anteiso-C17) + 0.0085871 Phosphatidylethanolamine (15-methyl-hexadecanoyl, iso-C17) + 0.0085871 Phosphatidylglycerol (dioctadecanoyl, n-C18:0) + 0.0085871 Phosphatidylglycerol (14-methyl-hexadecanoyl, anteiso-C17) + 0.0085871 Phosphatidylglycerol (15-methyl-hexadecanoyl, iso-C17) + 0.17619 L-phenylalanine + 0.0079397 Protoheme + 0.16103 L-proline + Protein biosynthesis + 0.0079397 Putrescine + 0.0079397 Pyridoxal 5-phosphate + 0.0079397 Ubiquinone-8 + 0.0079397 Riboflavin + RNA transcription + 0.21675 L-serine + 0.0079397 Siroheme + 0.0079397 sulfate + 0.0079397 Spermidine + 0.0018061 Stearoyllipoteichoic acid (n=24), linked, unsubstituted + 0.0018061 Stearoyllipoteichoic acid (n=24), linked, N-acetyl-D-glucosamine + 0.0018061 Stearoyllipoteichoic acid (n=24), linked, D-alanine substituted + 0.0018061 Stearoyllipoteichoic acid (n=24), linked, glucose substituted + 0.0018061 minor teichoic acid (acetylgalactosamine glucose phosphate, n=30) + 0.0079397 5,6,7,8-Tetrahydrofolate + 0.0079397 Thiamine diphosphate + 0.18684 L-threonine + 0.054496 L-tryptophan + 0.11104 L-tyrosine + 0.0018061 Undecaprenyl diphosphate + 0.028225 UTP + 0.30772 L-valine + 0.0079397 Zinc -> 0.0072242 Peptidoglycan polymer (n-1 subunits) + 41.257 ADP + 0.0079397 apoprotein + Produced biomass + 0.0079397 Cobinamide + 0.0079397 5,6-Dimethylbenzimidazole + 45.354 H2O + 41.2491 phosphate + 0.1849 Diphosphate in the cytosol. bio1, no gene assigned.
- H+ + NADH + Riboflavin -> NAD+ + Reduced riboflavin in the cytosol. flavin reductase (NAD) (EC 1.5.1.36, 1.5.1.41), encoded by GSEF_RS08790.
- Hydrogen [cytosol] + 2 H+ [cytosol] + Ubiquinone-8 [cytosol] -> 2 H+ [extracellular space] + Ubiquinol-8 [cytosol]. hydrogenase (ubiquinone-8: 2 protons) (EC 1.12.99.6), encoded by unknown genes and GSEF_RS08890 and unknown genes.
- H+ + NADH + Ubiquinone-8 -> NAD+ + Ubiquinol-8 in the cytosol. NADH dehydrogenase (ubiquinone-8 ) (EC 1.6.5.3), encoded by (GSEF_RS10615 or WP_002457199.1 or GSEF_RS10600 or WP_002457198.1) or GSEF_RS01265.
- 4.5 H+ [cytosol] + NADH [cytosol] + Ubiquinone-8 [cytosol] -> 3.5 H+ [extracellular space] + NAD+ [cytosol] + Ubiquinol-8 [cytosol]. NADH dehydrogenase (ubiquinone-8 & 3.5 protons) (EC 1.6.5.3), encoded by GSEF_RS03245.
- 2-Demethylmenaquinone 8 [cytosol] + 3.8 H+ [cytosol] + NADH [cytosol] -> 2-Demethylmenaquinol 8 [cytosol] + 2.8 H+ [extracellular space] + NAD+ [cytosol]. NADH dehydrogenase (demethylmenaquinone-8 & 2.8 protons) (EC 1.6.5.3), encoded by GSEF_RS03245.
- 2-Demethylmenaquinone 8 + H+ + NADH -> 2-Demethylmenaquinol 8 + NAD+ in the cytosol. NADH dehydrogenase (demethylmenaquinone-8 & 0 protons) (EC 1.6.5.3), encoded by (WP_002457198.1 or GSEF_RS10615 or GSEF_RS10600 or WP_002457199.1) or GSEF_RS01265.
- 2 H+ [cytosol] + Nitrate [cytosol] + Ubiquinol-8 [cytosol] -> H2O [cytosol] + 2 H+ [extracellular space] + Nitrite [cytosol] + Ubiquinone-8 [cytosol]. Nitrate reductase (Ubiquinol-8) (EC 1.7.99.4), encoded by 764544.3.239_3.peg or 764544.3.240_4.peg or 764544.3.241_2.peg or 764544.3.242_1.peg.
- 5 H+ + 3 NADH + Nitrite -> 2 H2O + 3 NAD+ + Ammonium in the cytosol. nitrite Reductase (NADH) (EC 1.7.1.15), encoded by 764544.3.244_52.peg or 764544.3.245_49.peg.
- 5 H+ + 3 NADPH + Nitrite -> 2 H2O + 3 NADP+ + Ammonium in the cytosol. Nitrite reductase (NADP) (EC 1.7.1.4), encoded by 764544.3.244_52.peg or 764544.3.245_49.peg.
- Glycerol 3-phosphate + Chinone <-> Dihydroxyacetone phosphate + Hydroquinone in the cytosol. sn-glycerol 3-phosphate:quinone oxidoreductase, encoded by WP_002446477.1 or WP_002457340.1.
- 4 H+ [cytosol] + Menaquinol 8 [cytosol] + 0.5 O2 [cytosol] -> H2O [cytosol] + 4 H+ [extracellular space] + Menaquinone 8 [cytosol]. Cytochrome oxidase, proton pump (Menaquinol) (EC 1.10.3.12), encoded by 764544.3.490_12.peg or 764544.3.491_11.peg or 764544.3.492_9.peg or 764544.3.493_10.peg.
- H+ + Menaquinone 8 + NADH -> Menaquinol 8 + NAD+ in the cytosol. NADH dehydrogenase (menaquinone-8 & 0 protons) (EC 1.6.5.3), encoded by (GSEF_RS10615 or WP_002457199.1 or GSEF_RS10600 or WP_002457198.1) or GSEF_RS01265.
- 2 H+ [cytosol] + Menaquinol 8 [cytosol] + 0.5 O2 [cytosol] -> H2O [cytosol] + 2 H+ [extracellular space] + Menaquinone 8 [cytosol]. cytochrome oxidase bd (menaquinol-8: 2 protons) (EC 1.10.3.12), encoded by 764544.3.464_19.peg or 764544.3.465_17.peg.
- 3 H+ [cytosol] + Menaquinone 8 [cytosol] + NADH [cytosol] -> 2 H+ [extracellular space] + Menaquinol 8 [cytosol] + NAD+ [cytosol]. NADH dehydrogenase (menaquinone-8 & 2 protons) (EC 1.6.5.3), encoded by GSEF_RS03245.
- 2 H+ [cytosol] + Menaquinol 8 [cytosol] + Nitrate [cytosol] -> H2O [cytosol] + 2 H+ [extracellular space] + Menaquinone 8 [cytosol] + Nitrite [cytosol]. Nitrate reductase (Menaquinol-8) (EC 1.7.99.4), encoded by 764544.3.239_3.peg or 764544.3.240_4.peg or 764544.3.241_2.peg or 764544.3.242_1.peg.

Genes: GSEF_RS00305, GSEF_RS0112125, GSEF_RS00315, GSEF_RS00310, GSEF_RS00320, EQW00_RS04205, 764544.3.490_12.peg, 764544.3.491_11.peg, 764544.3.492_9.peg, 764544.3.493_10.peg, 764544.3.464_19.peg, 764544.3.465_17.peg, GSEF_RS00165, GSEF_RS08790, GSEF_RS08890, GSEF_RS10615, WP_002457199.1, GSEF_RS10600, WP_002457198.1, GSEF_RS01265, GSEF_RS03245, 764544.3.239_3.peg, 764544.3.240_4.peg, 764544.3.241_2.peg, 764544.3.242_1.peg, 764544.3.244_52.peg, 764544.3.245_49.peg, WP_002446477.1, WP_002457340.1